Aminosugar metabolism in Helicobacter pylori HP260AFi
Subsystem of AGORA2 Helicobacter pylori HP260AFi, a genome-scale metabolic model of Helicobacter pylori HP260AFi, version 2.01. It holds 9 reactions and 11 genes.
Reactions are grouped by the subsystem they have in other AGORA2 strains.

1. Phosphoacetylglucosamine Mutase (ACGAMPM), EC 5.4.2.3
   N-acetyl-D-glucosamine 6-phosphate(2-) <=> N-Acetyl-D-glucosamine 1-phosphate  (cytoplasm)
   Genes: HMPREF1448_RS09495 or WP_001952492.1

2. UDP-N-Acetylglucosamine Diphosphorylase (UAGDP), EC 2.7.7.23
   N-Acetyl-D-glucosamine 1-phosphate + proton + UTP => Diphosphate + UDP-N-acetyl-alpha-D-glucosamine(2-)  (cytoplasm)
   Genes: 1159076.3.1126_5_4.peg

3. UDP-N-Acetylglucosamine 4-Epimerase (UAG4E), EC 5.1.3.7
   UDP-N-acetyl-alpha-D-glucosamine(2-) <=> UDP-N-acetyl-D-galactosamine(2-)  (cytoplasm)
   Genes: HMPREF1448_RS09745

4. UDP-N-acetylglucosamine acyltransferase (UAGAAT), EC 2.3.1.129
   (R)-3-Hydroxytetradecanoyl-[acyl-carrier protein] + UDP-N-acetyl-alpha-D-glucosamine(2-) <=> acyl carrier protein + UDP-3-O-(3-hydroxytetradecanoyl)-N-acetylglucosamine  (cytoplasm)
   Genes: HMPREF1448_RS10025 or WP_001951994.1

5. UDP-N-acetylglucosamine 1-carboxyvinyltransferase (EC 2.5.1.7) (UAGCVT_r)
   Phosphoenolpyruvate + UDP-N-acetyl-alpha-D-glucosamine(2-) <=> hydrogenphosphate + UDP-N-acetyl-3-O-(1-carboxyvinyl)-D-glucosamine  (cytoplasm)
   Genes: HMPREF1448_RS04860 or WP_001952074.1

6. CMP Sialic Acid Synthase (CMPSAS), EC 2.7.7.43
   N-acetylneuraminate + CTP => CMP-N-acetyl-beta-neuraminate(2-) + Diphosphate  (cytoplasm)
   Genes: HMPREF1448_RS07440

7. UDPglucosamine 4-epimerase (G4E)
   UDP-glucosamine <=> UDP-galactosamine  (cytoplasm)
   Genes: HMPREF1448_RS09745

8. Glucosamine-6-Phosphate Deaminase (G6PDA), EC 3.5.99.6
   D-Glucosamine 6-phosphate + Water => D-Fructose 6-phosphate + Ammonium  (cytoplasm)
   Genes: WP_001935707.1

9. Glutamine-Fructose-6-Phosphate Transaminase (GF6PTA), EC 2.6.1.16
   D-Fructose 6-phosphate + L-glutamine => D-Glucosamine 6-phosphate + L-glutamate  (cytoplasm)
   Genes: 1159076.3.374.peg

Genes: HMPREF1448_RS09495, WP_001952492.1, HMPREF1448_RS07440, HMPREF1448_RS09745, WP_001935707.1, 1159076.3.374.peg, HMPREF1448_RS10025, WP_001951994.1, HMPREF1448_RS04860, WP_001952074.1, 1159076.3.1126_5_4.peg